A KEGG organism pathway
Organism: Mangifera indica (mango) (Eukaryotes > Plants > Eudicots > Sumac family) (part 1 of 14)
Projected from a reference pathway through KEGG orthologs, so not all of it need apply to this organism.

Reaction sequence 1
1) Acetyl-[acyl-carrier protein] + Malonyl-[acyl-carrier protein] <=> Acetoacetyl-[acp]. Acetyl-[acyl-carrier protein] + Malonyl-[acyl-carrier protein] <=> Acetoacetyl-[acp] + CO2 + Acyl-carrier protein (R04355, EC 2.3.1.179). Catalysed by 3-oxoacyl-[acyl-carrier-protein] synthase II: 123193434, 123195142, 123203924, 123210588, 123218200, 123218201, 123219332, 123223646.
2) Acetoacetyl-[acp] <=> (3R)-3-Hydroxybutanoyl-[acyl-carrier protein]. (3R)-3-Hydroxybutanoyl-[acyl-carrier protein] + NADP+ <=> Acetoacetyl-[acp] + NADPH + H+ (R04533, EC 1.1.1.100). Catalysed by 3-oxoacyl-[acyl-carrier protein] reductase: 123198508, 123209557, 123214923, 123217253.
3) (3R)-3-Hydroxybutanoyl-[acyl-carrier protein] <=> But-2-enoyl-[acyl-carrier protein]. (3R)-3-Hydroxybutanoyl-[acyl-carrier protein] <=> But-2-enoyl-[acyl-carrier protein] + H2O (R04428, EC 4.2.1.59). Catalysed by 3-hydroxyacyl-[acyl-carrier-protein] dehydratase: 123214086, 123228436.
4) But-2-enoyl-[acyl-carrier protein] <=> Butyryl-[acp]. Butyryl-[acp] + NAD+ <=> But-2-enoyl-[acyl-carrier protein] + NADH + H+ (R04429, EC 1.3.1.9). Catalysed by enoyl-[acyl-carrier protein] reductase I: 123205653, 123209812, 123224846, 123227926, 123229338. Alternatively: Butyryl-[acp] + NADP+ <=> But-2-enoyl-[acyl-carrier protein] + NADPH + H+ (R04430, EC 1.3.1.10, 1.3.1.-). Catalysed by enoyl-[acyl-carrier protein] reductase I: 123205653, 123209812, 123224846, 123227926, 123229338; mitochondrial enoyl-[acyl-carrier protein] reductase / trans-2-enoyl-CoA reductase: 123225720.
5) Butyryl-[acp] + Malonyl-[acyl-carrier protein] <=> 3-Oxohexanoyl-[acp]. Butyryl-[acp] + Malonyl-[acyl-carrier protein] <=> 3-Oxohexanoyl-[acp] + CO2 + Acyl-carrier protein (R04952, EC 2.3.1.179). Catalysed by 3-oxoacyl-[acyl-carrier-protein] synthase II: 123193434, 123195142, 123203924, 123210588, 123218200, 123218201, 123219332, 123223646.
6) 3-Oxohexanoyl-[acp] <=> (3R)-3-Hydroxyhexanoyl-[acyl-carrier protein]. (3R)-3-Hydroxyhexanoyl-[acyl-carrier protein] + NADP+ <=> 3-Oxohexanoyl-[acp] + NADPH + H+ (R04953, EC 1.1.1.100). Catalysed by 3-oxoacyl-[acyl-carrier protein] reductase: 123198508, 123209557, 123214923, 123217253.
7) (3R)-3-Hydroxyhexanoyl-[acyl-carrier protein] <=> trans-Hex-2-enoyl-[acp]. (3R)-3-Hydroxyhexanoyl-[acyl-carrier protein] <=> trans-Hex-2-enoyl-[acp] + H2O (R04954, EC 4.2.1.59). Catalysed by 3-hydroxyacyl-[acyl-carrier-protein] dehydratase: 123214086, 123228436.
8) trans-Hex-2-enoyl-[acp] <=> Hexanoyl-[acp]. Hexanoyl-[acp] + NAD+ <=> trans-Hex-2-enoyl-[acp] + NADH + H+ (R04955, EC 1.3.1.9). Catalysed by enoyl-[acyl-carrier protein] reductase I: 123205653, 123209812, 123224846, 123227926, 123229338. Alternatively: Hexanoyl-[acp] + NADP+ <=> trans-Hex-2-enoyl-[acp] + NADPH + H+ (R04956, EC 1.3.1.10, 1.3.1.-). Catalysed by enoyl-[acyl-carrier protein] reductase I: 123205653, 123209812, 123224846, 123227926, 123229338; mitochondrial enoyl-[acyl-carrier protein] reductase / trans-2-enoyl-CoA reductase: 123225720.
9) Hexanoyl-[acp] + Malonyl-[acyl-carrier protein] <=> 3-Oxooctanoyl-[acp]. Hexanoyl-[acp] + Malonyl-[acyl-carrier protein] <=> 3-Oxooctanoyl-[acp] + CO2 + Acyl-carrier protein (R04957, EC 2.3.1.179). Catalysed by 3-oxoacyl-[acyl-carrier-protein] synthase II: 123193434, 123195142, 123203924, 123210588, 123218200, 123218201, 123219332, 123223646.
10) 3-Oxooctanoyl-[acp] <=> (3R)-3-Hydroxyoctanoyl-[acyl-carrier protein]. (3R)-3-Hydroxyoctanoyl-[acyl-carrier protein] + NADP+ <=> 3-Oxooctanoyl-[acp] + NADPH + H+ (R04536, EC 1.1.1.100). Catalysed by 3-oxoacyl-[acyl-carrier protein] reductase: 123198508, 123209557, 123214923, 123217253.
11) (3R)-3-Hydroxyoctanoyl-[acyl-carrier protein] <=> trans-Oct-2-enoyl-[acp]. (3R)-3-Hydroxyoctanoyl-[acyl-carrier protein] <=> trans-Oct-2-enoyl-[acp] + H2O (R04537, EC 4.2.1.59). Catalysed by 3-hydroxyacyl-[acyl-carrier-protein] dehydratase: 123214086, 123228436.
12) trans-Oct-2-enoyl-[acp] <=> Octanoyl-[acp]. Octanoyl-[acp] + NAD+ <=> trans-Oct-2-enoyl-[acp] + NADH + H+ (R04958, EC 1.3.1.9). Catalysed by enoyl-[acyl-carrier protein] reductase I: 123205653, 123209812, 123224846, 123227926, 123229338. Alternatively: Octanoyl-[acp] + NADP+ <=> trans-Oct-2-enoyl-[acp] + NADPH + H+ (R04959, EC 1.3.1.10, 1.3.1.-). Catalysed by enoyl-[acyl-carrier protein] reductase I: 123205653, 123209812, 123224846, 123227926, 123229338; mitochondrial enoyl-[acyl-carrier protein] reductase / trans-2-enoyl-CoA reductase: 123225720.
13) Octanoyl-[acp] + Malonyl-[acyl-carrier protein] <=> 3-Oxodecanoyl-[acp]. Octanoyl-[acp] + Malonyl-[acyl-carrier protein] <=> 3-Oxodecanoyl-[acp] + CO2 + Acyl-carrier protein (R04960, EC 2.3.1.179). Catalysed by 3-oxoacyl-[acyl-carrier-protein] synthase II: 123193434, 123195142, 123203924, 123210588, 123218200, 123218201, 123219332, 123223646.
14) 3-Oxodecanoyl-[acp] <=> (3R)-3-Hydroxydecanoyl-[acyl-carrier protein]. (3R)-3-Hydroxydecanoyl-[acyl-carrier protein] + NADP+ <=> 3-Oxodecanoyl-[acp] + NADPH (R04534, EC 1.1.1.100). Catalysed by 3-oxoacyl-[acyl-carrier protein] reductase: 123198508, 123209557, 123214923, 123217253.
15) (3R)-3-Hydroxydecanoyl-[acyl-carrier protein] <=> trans-Dec-2-enoyl-[acp]. (3R)-3-Hydroxydecanoyl-[acyl-carrier protein] <=> trans-Dec-2-enoyl-[acp] + H2O (R04535, EC 4.2.1.59). Catalysed by 3-hydroxyacyl-[acyl-carrier-protein] dehydratase: 123214086, 123228436.
16) trans-Dec-2-enoyl-[acp] <=> Decanoyl-[acp]. Decanoyl-[acp] + NAD+ <=> trans-Dec-2-enoyl-[acp] + NADH + H+ (R04961, EC 1.3.1.9). Catalysed by enoyl-[acyl-carrier protein] reductase I: 123205653, 123209812, 123224846, 123227926, 123229338. Alternatively: Decanoyl-[acp] + NADP+ <=> trans-Dec-2-enoyl-[acp] + NADPH + H+ (R04962, EC 1.3.1.10, 1.3.1.-). Catalysed by enoyl-[acyl-carrier protein] reductase I: 123205653, 123209812, 123224846, 123227926, 123229338; mitochondrial enoyl-[acyl-carrier protein] reductase / trans-2-enoyl-CoA reductase: 123225720.
17) Decanoyl-[acp] + Malonyl-[acyl-carrier protein] <=> 3-Oxododecanoyl-[acp]. Decanoyl-[acp] + Malonyl-[acyl-carrier protein] <=> 3-Oxododecanoyl-[acp] + CO2 + Acyl-carrier protein (R04963, EC 2.3.1.179). Catalysed by 3-oxoacyl-[acyl-carrier-protein] synthase II: 123193434, 123195142, 123203924, 123210588, 123218200, 123218201, 123219332, 123223646.
18) 3-Oxododecanoyl-[acp] <=> (3R)-3-Hydroxydodecanoyl-[acyl-carrier protein]. (3R)-3-Hydroxydodecanoyl-[acyl-carrier protein] + NADP+ <=> 3-Oxododecanoyl-[acp] + NADPH + H+ (R04964, EC 1.1.1.100). Catalysed by 3-oxoacyl-[acyl-carrier protein] reductase: 123198508, 123209557, 123214923, 123217253.
19) (3R)-3-Hydroxydodecanoyl-[acyl-carrier protein] <=> trans-Dodec-2-enoyl-[acp]. (3R)-3-Hydroxydodecanoyl-[acyl-carrier protein] <=> trans-Dodec-2-enoyl-[acp] + H2O (R04965, EC 4.2.1.59). Catalysed by 3-hydroxyacyl-[acyl-carrier-protein] dehydratase: 123214086, 123228436.
20) trans-Dodec-2-enoyl-[acp] <=> Dodecanoyl-[acyl-carrier protein]. Dodecanoyl-[acyl-carrier protein] + NAD+ <=> trans-Dodec-2-enoyl-[acp] + NADH + H+ (R04724, EC 1.3.1.9). Catalysed by enoyl-[acyl-carrier protein] reductase I: 123205653, 123209812, 123224846, 123227926, 123229338. Alternatively: Dodecanoyl-[acyl-carrier protein] + NADP+ <=> trans-Dodec-2-enoyl-[acp] + NADPH + H+ (R04725, EC 1.3.1.10, 1.3.1.-). Catalysed by enoyl-[acyl-carrier protein] reductase I: 123205653, 123209812, 123224846, 123227926, 123229338; mitochondrial enoyl-[acyl-carrier protein] reductase / trans-2-enoyl-CoA reductase: 123225720.
21) Dodecanoyl-[acyl-carrier protein] + Malonyl-[acyl-carrier protein] <=> 3-Oxotetradecanoyl-[acp]. Dodecanoyl-[acyl-carrier protein] + Malonyl-[acyl-carrier protein] <=> 3-Oxotetradecanoyl-[acp] + CO2 + Acyl-carrier protein (R04726, EC 2.3.1.179). Catalysed by 3-oxoacyl-[acyl-carrier-protein] synthase II: 123193434, 123195142, 123203924, 123210588, 123218200, 123218201, 123219332, 123223646.
22) 3-Oxotetradecanoyl-[acp] <=> (3R)-3-Hydroxytetradecanoyl-[acyl-carrier protein]. (3R)-3-Hydroxytetradecanoyl-[acyl-carrier protein] + NADP+ <=> 3-Oxotetradecanoyl-[acp] + NADPH + H+ (R04566, EC 1.1.1.100). Catalysed by 3-oxoacyl-[acyl-carrier protein] reductase: 123198508, 123209557, 123214923, 123217253.
23) (3R)-3-Hydroxytetradecanoyl-[acyl-carrier protein] <=> trans-Tetradec-2-enoyl-[acp]. (3R)-3-Hydroxytetradecanoyl-[acyl-carrier protein] <=> trans-Tetradec-2-enoyl-[acp] + H2O (R04568, EC 4.2.1.59). Catalysed by 3-hydroxyacyl-[acyl-carrier-protein] dehydratase: 123214086, 123228436.
24) trans-Tetradec-2-enoyl-[acp] <=> Tetradecanoyl-[acp]. Tetradecanoyl-[acp] + NAD+ <=> trans-Tetradec-2-enoyl-[acp] + NADH + H+ (R04966, EC 1.3.1.9). Catalysed by enoyl-[acyl-carrier protein] reductase I: 123205653, 123209812, 123224846, 123227926, 123229338. Alternatively: Tetradecanoyl-[acp] + NADP+ <=> trans-Tetradec-2-enoyl-[acp] + NADPH + H+ (R04967, EC 1.3.1.10, 1.3.1.-). Catalysed by enoyl-[acyl-carrier protein] reductase I: 123205653, 123209812, 123224846, 123227926, 123229338; mitochondrial enoyl-[acyl-carrier protein] reductase / trans-2-enoyl-CoA reductase: 123225720.
25) Tetradecanoyl-[acp] + Malonyl-[acyl-carrier protein] <=> 3-Oxohexadecanoyl-[acp]. Tetradecanoyl-[acp] + Malonyl-[acyl-carrier protein] <=> 3-Oxohexadecanoyl-[acp] + CO2 + Acyl-carrier protein (R04968, EC 2.3.1.179). Catalysed by 3-oxoacyl-[acyl-carrier-protein] synthase II: 123193434, 123195142, 123203924, 123210588, 123218200, 123218201, 123219332, 123223646.
26) 3-Oxohexadecanoyl-[acp] <=> (3R)-3-Hydroxypalmitoyl-[acyl-carrier protein]. (3R)-3-Hydroxypalmitoyl-[acyl-carrier protein] + NADP+ <=> 3-Oxohexadecanoyl-[acp] + NADPH + H+ (R04543, EC 1.1.1.100). Catalysed by 3-oxoacyl-[acyl-carrier protein] reductase: 123198508, 123209557, 123214923, 123217253.
27) (3R)-3-Hydroxypalmitoyl-[acyl-carrier protein] <=> trans-Hexadec-2-enoyl-[acp]. (3R)-3-Hydroxypalmitoyl-[acyl-carrier protein] <=> trans-Hexadec-2-enoyl-[acp] + H2O (R04544, EC 4.2.1.59). Catalysed by 3-hydroxyacyl-[acyl-carrier-protein] dehydratase: 123214086, 123228436.
28) trans-Hexadec-2-enoyl-[acp] <=> Hexadecanoyl-[acp]. Hexadecanoyl-[acp] + NAD+ <=> trans-Hexadec-2-enoyl-[acp] + NADH + H+ (R04969, EC 1.3.1.9). Catalysed by enoyl-[acyl-carrier protein] reductase I: 123205653, 123209812, 123224846, 123227926, 123229338. Alternatively: Hexadecanoyl-[acp] + NADP+ <=> trans-Hexadec-2-enoyl-[acp] + NADPH + H+ (R04970, EC 1.3.1.10, 1.3.1.-). Catalysed by enoyl-[acyl-carrier protein] reductase I: 123205653, 123209812, 123224846, 123227926, 123229338; mitochondrial enoyl-[acyl-carrier protein] reductase / trans-2-enoyl-CoA reductase: 123225720.

Reaction sequence 2
1) Palmitoyl-CoA <=> trans-Hexadec-2-enoyl-CoA. Palmitoyl-CoA + FAD <=> trans-Hexadec-2-enoyl-CoA + FADH2 (R01279, EC 1.3.3.6, 1.3.8.7). Catalysed by acyl-CoA oxidase: 123196764, 123197023, 123199065, 123211250, 123228072; acyl-CoA dehydrogenase: 123206794, 123221613.
2) trans-Hexadec-2-enoyl-CoA <=> (S)-3-Hydroxyhexadecanoyl-CoA. (S)-3-Hydroxyhexadecanoyl-CoA <=> trans-Hexadec-2-enoyl-CoA + H2O (R04738, EC 4.2.1.17). Catalysed by enoyl-CoA hydratase: 123221752; enoyl-CoA hydratase/3-hydroxyacyl-CoA dehydrogenase: 123200342, 123206803, 123211856, 123221025, 123221562.
3) (S)-3-Hydroxyhexadecanoyl-CoA <=> 3-Oxopalmitoyl-CoA. (S)-3-Hydroxyhexadecanoyl-CoA + NAD+ <=> 3-Oxopalmitoyl-CoA + NADH + H+ (R04737, EC 1.1.1.211, 1.1.1.35). Catalysed by enoyl-CoA hydratase/3-hydroxyacyl-CoA dehydrogenase: 123200342, 123206803, 123211856, 123221025, 123221562.
4) 3-Oxopalmitoyl-CoA <=> Tetradecanoyl-CoA + Acetyl-CoA. Tetradecanoyl-CoA + Acetyl-CoA <=> CoA + 3-Oxopalmitoyl-CoA (R03991, EC 2.3.1.16). Catalysed by acetyl-CoA acyltransferase 1: 123215484, 123220748.
5) Tetradecanoyl-CoA <=> trans-Tetradec-2-enoyl-CoA. Tetradecanoyl-CoA + FAD <=> trans-Tetradec-2-enoyl-CoA + FADH2 (R03990, EC 1.3.3.6, 1.3.8.7). Catalysed by acyl-CoA oxidase: 123196764, 123197023, 123199065, 123211250, 123228072; acyl-CoA dehydrogenase: 123206794, 123221613.
6) trans-Tetradec-2-enoyl-CoA <=> (S)-3-Hydroxytetradecanoyl-CoA. (S)-3-Hydroxytetradecanoyl-CoA <=> trans-Tetradec-2-enoyl-CoA + H2O (R04740, EC 4.2.1.17). Catalysed by enoyl-CoA hydratase: 123221752; enoyl-CoA hydratase/3-hydroxyacyl-CoA dehydrogenase: 123200342, 123206803, 123211856, 123221025, 123221562.
7) (S)-3-Hydroxytetradecanoyl-CoA <=> 3-Oxotetradecanoyl-CoA. (S)-3-Hydroxytetradecanoyl-CoA + NAD+ <=> 3-Oxotetradecanoyl-CoA + NADH (R04739, EC 1.1.1.211, 1.1.1.35). Catalysed by enoyl-CoA hydratase/3-hydroxyacyl-CoA dehydrogenase: 123200342, 123206803, 123211856, 123221025, 123221562.
8) 3-Oxotetradecanoyl-CoA <=> Lauroyl-CoA + Acetyl-CoA. Lauroyl-CoA + Acetyl-CoA <=> CoA + 3-Oxotetradecanoyl-CoA (R03858, EC 2.3.1.16). Catalysed by acetyl-CoA acyltransferase 1: 123215484, 123220748.
9) Lauroyl-CoA <=> 2-trans-Dodecenoyl-CoA. Lauroyl-CoA + FAD <=> 2-trans-Dodecenoyl-CoA + FADH2 (R03857, EC 1.3.3.6, 1.3.8.7). Catalysed by acyl-CoA oxidase: 123196764, 123197023, 123199065, 123211250, 123228072; acyl-CoA dehydrogenase: 123206794, 123221613.
10) 2-trans-Dodecenoyl-CoA <=> (S)-3-Hydroxydodecanoyl-CoA. (S)-3-Hydroxydodecanoyl-CoA <=> 2-trans-Dodecenoyl-CoA + H2O (R04170, EC 4.2.1.17). Catalysed by enoyl-CoA hydratase: 123221752; enoyl-CoA hydratase/3-hydroxyacyl-CoA dehydrogenase: 123200342, 123206803, 123211856, 123221025, 123221562.
11) (S)-3-Hydroxydodecanoyl-CoA <=> 3-Oxododecanoyl-CoA. (S)-3-Hydroxydodecanoyl-CoA + NAD+ <=> 3-Oxododecanoyl-CoA + NADH + H+ (R04741, EC 1.1.1.211, 1.1.1.35). Catalysed by enoyl-CoA hydratase/3-hydroxyacyl-CoA dehydrogenase: 123200342, 123206803, 123211856, 123221025, 123221562.
12) 3-Oxododecanoyl-CoA <=> Decanoyl-CoA + Acetyl-CoA. Decanoyl-CoA + Acetyl-CoA <=> CoA + 3-Oxododecanoyl-CoA (R04742, EC 2.3.1.16). Catalysed by acetyl-CoA acyltransferase 1: 123215484, 123220748.
13) Decanoyl-CoA <=> trans-Dec-2-enoyl-CoA. Decanoyl-CoA + FAD <=> trans-Dec-2-enoyl-CoA + FADH2 (R04754, EC 1.3.3.6, 1.3.8.7). Catalysed by acyl-CoA oxidase: 123196764, 123197023, 123199065, 123211250, 123228072; acyl-CoA dehydrogenase: 123206794, 123221613.
14) trans-Dec-2-enoyl-CoA <=> (S)-Hydroxydecanoyl-CoA. (S)-Hydroxydecanoyl-CoA <=> trans-Dec-2-enoyl-CoA + H2O (R04744, EC 4.2.1.17). Catalysed by enoyl-CoA hydratase: 123221752; enoyl-CoA hydratase/3-hydroxyacyl-CoA dehydrogenase: 123200342, 123206803, 123211856, 123221025, 123221562.
15) (S)-Hydroxydecanoyl-CoA <=> 3-Oxodecanoyl-CoA. (S)-Hydroxydecanoyl-CoA + NAD+ <=> 3-Oxodecanoyl-CoA + NADH + H+ (R04743, EC 1.1.1.211, 1.1.1.35). Catalysed by enoyl-CoA hydratase/3-hydroxyacyl-CoA dehydrogenase: 123200342, 123206803, 123211856, 123221025, 123221562.
16) 3-Oxodecanoyl-CoA <=> Octanoyl-CoA + Acetyl-CoA. Octanoyl-CoA + Acetyl-CoA <=> CoA + 3-Oxodecanoyl-CoA (R03778, EC 2.3.1.16). Catalysed by acetyl-CoA acyltransferase 1: 123215484, 123220748.
17) Octanoyl-CoA <=> trans-Oct-2-enoyl-CoA. Octanoyl-CoA + FAD <=> trans-Oct-2-enoyl-CoA + FADH2 (R03777, EC 1.3.3.6, 1.3.8.7). Catalysed by acyl-CoA oxidase: 123196764, 123197023, 123199065, 123211250, 123228072; acyl-CoA dehydrogenase: 123206794, 123221613.
18) trans-Oct-2-enoyl-CoA <=> (S)-3-Hydroxyoctanoyl-CoA. (S)-3-Hydroxyoctanoyl-CoA <=> trans-Oct-2-enoyl-CoA + H2O (R04746, EC 4.2.1.17). Catalysed by enoyl-CoA hydratase: 123221752; enoyl-CoA hydratase/3-hydroxyacyl-CoA dehydrogenase: 123200342, 123206803, 123211856, 123221025, 123221562.
19) (S)-3-Hydroxyoctanoyl-CoA <=> 3-Oxooctanoyl-CoA. (S)-3-Hydroxyoctanoyl-CoA + NAD+ <=> 3-Oxooctanoyl-CoA + NADH + H+ (R04745, EC 1.1.1.211, 1.1.1.35). Catalysed by enoyl-CoA hydratase/3-hydroxyacyl-CoA dehydrogenase: 123200342, 123206803, 123211856, 123221025, 123221562.
20) 3-Oxooctanoyl-CoA <=> Hexanoyl-CoA + Acetyl-CoA. Hexanoyl-CoA + Acetyl-CoA <=> CoA + 3-Oxooctanoyl-CoA (R04747, EC 2.3.1.16). Catalysed by acetyl-CoA acyltransferase 1: 123215484, 123220748.
21) Hexanoyl-CoA <=> trans-Hex-2-enoyl-CoA. Hexanoyl-CoA + FAD <=> trans-Hex-2-enoyl-CoA + FADH2 (R04751, EC 1.3.3.6, 1.3.8.7). Catalysed by acyl-CoA oxidase: 123196764, 123197023, 123199065, 123211250, 123228072; acyl-CoA dehydrogenase: 123206794, 123221613.
22) trans-Hex-2-enoyl-CoA <=> (S)-Hydroxyhexanoyl-CoA. (S)-Hydroxyhexanoyl-CoA <=> trans-Hex-2-enoyl-CoA + H2O (R04749, EC 4.2.1.17). Catalysed by enoyl-CoA hydratase: 123221752; enoyl-CoA hydratase/3-hydroxyacyl-CoA dehydrogenase: 123200342, 123206803, 123211856, 123221025, 123221562.
23) (S)-Hydroxyhexanoyl-CoA <=> 3-Oxohexanoyl-CoA. (S)-Hydroxyhexanoyl-CoA + NAD+ <=> 3-Oxohexanoyl-CoA + NADH + H+ (R04748, EC 1.1.1.211, 1.1.1.35). Catalysed by enoyl-CoA hydratase/3-hydroxyacyl-CoA dehydrogenase: 123200342, 123206803, 123211856, 123221025, 123221562.
24) 3-Oxohexanoyl-CoA <=> Butanoyl-CoA + Acetyl-CoA. Acetyl-CoA + Butanoyl-CoA <=> CoA + 3-Oxohexanoyl-CoA (R01177, EC 2.3.1.16, 2.3.1.9). Catalysed by acetyl-CoA C-acetyltransferase: 123216866, 123219467, 123223131; acetyl-CoA acyltransferase 1: 123215484, 123220748.
25) Butanoyl-CoA <=> Crotonoyl-CoA. Butanoyl-CoA + FAD <=> FADH2 + Crotonoyl-CoA (R01175, EC 1.3.3.6, 1.3.8.7). Catalysed by acyl-CoA oxidase: 123196764, 123197023, 123199065, 123211250, 123228072; acyl-CoA dehydrogenase: 123206794, 123221613.
26) Crotonoyl-CoA <=> (S)-3-Hydroxybutanoyl-CoA. (S)-3-Hydroxybutanoyl-CoA <=> Crotonoyl-CoA + H2O (R03026, EC 4.2.1.17). Catalysed by enoyl-CoA hydratase: 123221752; enoyl-CoA hydratase/3-hydroxyacyl-CoA dehydrogenase: 123200342, 123206803, 123211856, 123221025, 123221562.
27) (S)-3-Hydroxybutanoyl-CoA <=> Acetoacetyl-CoA. (S)-3-Hydroxybutanoyl-CoA + NAD+ <=> Acetoacetyl-CoA + NADH + H+ (R01975, EC 1.1.1.35). Catalysed by enoyl-CoA hydratase/3-hydroxyacyl-CoA dehydrogenase: 123200342, 123206803, 123211856, 123221025, 123221562.
28) Acetoacetyl-CoA <=> Acetyl-CoA. 2 Acetyl-CoA <=> CoA + Acetoacetyl-CoA (R00238, EC 2.3.1.16, 2.3.1.9). Catalysed by acetyl-CoA C-acetyltransferase: 123216866, 123219467, 123223131; acetyl-CoA acyltransferase 1: 123215484, 123220748.

Reaction sequence 3 (genes listed for only part of it)
1) (S)-2,3-Epoxysqualene <=> Cycloartenol (R03200, EC 5.4.99.8). Catalysed by cycloartenol synthase: 123194145, 123194708, 123194709, 123195062, 123199591, 123199601, 123209409, 123217357.
2) Cycloartenol <=> 24-Methylidenecycloartanol. Cycloartenol + S-Adenosyl-L-methionine <=> 24-Methylidenecycloartanol + S-Adenosyl-L-homocysteine (R07481, EC 2.1.1.41). Catalysed by sterol 24-C-methyltransferase: 123197557, 123214703, 123216668, 123216669, 123216670.
3) 24-Methylidenecycloartanol <=> 3beta-Hydroxy-4beta,14alpha-dimethyl-9beta,19-cyclo-5alpha-ergost-24(24(1))-en-4alpha-carboxylate. 24-Methylidenecycloartanol + 6 Ferrocytochrome b5 + 3 Oxygen + 6 H+ <=> 3beta-Hydroxy-4beta,14alpha-dimethyl-9beta,19-cyclo-5alpha-ergost-24(24(1))-en-4alpha-carboxylate + 6 Ferricytochrome b5 + 4 H2O (R12377, EC 1.14.18.10). Catalysed by plant 4,4-dimethylsterol C-4alpha-methyl-monooxygenase: 123204022, 123210056.
4) 3beta-Hydroxy-4beta,14alpha-dimethyl-9beta,19-cyclo-5alpha-ergost-24(24(1))-en-4alpha-carboxylate <=> Cycloeucalenone. 3beta-Hydroxy-4beta,14alpha-dimethyl-9beta,19-cyclo-5alpha-ergost-24(24(1))-en-4alpha-carboxylate + NAD+ <=> Cycloeucalenone + NADH + CO2 + H+ (R12371, EC 1.1.1.418). Catalysed by plant 3beta-hydroxysteroid-4alpha-carboxylate 3-dehydrogenase: 123194436, 123206420, 123221140.
5) Cycloeucalenone <=> Cycloeucalenol. Reaction R12399. No gene is listed for this step.
6) Cycloeucalenol <=> Obtusifoliol (R03775, EC 5.5.1.9). Catalysed by cycloeucalenol cycloisomerase: 123210580.
7) Obtusifoliol <=> 4alpha-Methyl-5alpha-ergosta-8,14,24(28)-trien-3beta-ol. Obtusifoliol + 3 [Reduced NADPH---hemoprotein reductase] + 3 Oxygen <=> 4alpha-Methyl-5alpha-ergosta-8,14,24(28)-trien-3beta-ol + Formate + 3 [Oxidized NADPH---hemoprotein reductase] + 4 H2O (R05731, EC 1.14.14.154). Catalysed by sterol 14alpha-demethylase: 123193412, 123193486.
8) 4alpha-Methyl-5alpha-ergosta-8,14,24(28)-trien-3beta-ol <=> 4alpha-Methylfecosterol. 4alpha-Methyl-5alpha-ergosta-8,14,24(28)-trien-3beta-ol + NADPH + H+ <=> 4alpha-Methylfecosterol + NADP+ (R07483, EC 1.3.1.70). Catalysed by Delta14-sterol reductase: 123209767.
9) 4alpha-Methylfecosterol <=> 24-Methylenelophenol (R07484, EC 5.3.3.5). Catalysed by cholestenol Delta-isomerase: 123193727.
10) 24-Methylenelophenol <=> 24-Ethylidenelophenol. S-Adenosyl-L-methionine + 24-Methylenelophenol <=> S-Adenosyl-L-homocysteine + 24-Ethylidenelophenol (R05776, EC 2.1.1.143). Catalysed by 24-methylenesterol C-methyltransferase: 123202644, 123207086, 123229864.
11) 24-Ethylidenelophenol <=> 4alpha-Carboxy-stigmasta-7,24(24(1))-dien-3beta-ol. 24-Ethylidenelophenol + 6 Ferrocytochrome b5 + 3 Oxygen + 6 H+ <=> 4alpha-Carboxy-stigmasta-7,24(24(1))-dien-3beta-ol + 6 Ferricytochrome b5 + 4 H2O (R12379, EC 1.14.18.11). Catalysed by plant 4alpha-monomethylsterol monooxygenase: 123208340, 123224689.
12) 4alpha-Carboxy-stigmasta-7,24(24(1))-dien-3beta-ol <=> Avenastenone. 4alpha-Carboxy-stigmasta-7,24(24(1))-dien-3beta-ol + NAD+ <=> Avenastenone + NADH + CO2 + H+ (R12376, EC 1.1.1.418). Catalysed by plant 3beta-hydroxysteroid-4alpha-carboxylate 3-dehydrogenase: 123194436, 123206420, 123221140.
13) Avenastenone <=> Delta7-Avenasterol. Reaction R12401. No gene is listed for this step.
14) Delta7-Avenasterol <=> 5-Dehydroavenasterol. Delta7-Avenasterol + 2 Ferrocytochrome b5 + Oxygen + 2 H+ <=> 5-Dehydroavenasterol + 2 Ferricytochrome b5 + 2 H2O (R07486, EC 1.14.19.20). Catalysed by Delta7-sterol 5-desaturase: 123197378, 123226134.
15) 5-Dehydroavenasterol <=> Isofucosterol (R07487, EC 1.3.1.21). Catalysed by 7-dehydrocholesterol reductase: 123218708.
16) Isofucosterol <=> beta-Sitosterol. Isofucosterol + NADPH + H+ <=> beta-Sitosterol + NADP+ (R07488, EC 1.3.1.-). Catalysed by Delta24-sterol reductase: 123214529.
17) From the product of step 9: 24-Methylenelophenol <=> 3beta-Hydroxyergosta-7,24(24(1))-dien-4alpha-carboxylate. 24-Methylenelophenol + 6 Ferrocytochrome b5 + 3 Oxygen + 6 H+ <=> 3beta-Hydroxyergosta-7,24(24(1))-dien-4alpha-carboxylate + 6 Ferricytochrome b5 + 4 H2O (R12378, EC 1.14.18.11). Catalysed by plant 4alpha-monomethylsterol monooxygenase: 123208340, 123224689.
18) 3beta-Hydroxyergosta-7,24(24(1))-dien-4alpha-carboxylate <=> Episterone. 3beta-Hydroxyergosta-7,24(24(1))-dien-4alpha-carboxylate + NAD+ <=> Episterone + NADH + CO2 + H+ (R12375, EC 1.1.1.418). Catalysed by plant 3beta-hydroxysteroid-4alpha-carboxylate 3-dehydrogenase: 123194436, 123206420, 123221140.
19) Episterone <=> Episterol. Reaction R12400. No gene is listed for this step.
20) Episterol <=> 5-Dehydroepisterol. Episterol + 2 Ferrocytochrome b5 + Oxygen + 2 H+ <=> 5-Dehydroepisterol + 2 Ferricytochrome b5 + 2 H2O (R07491, EC 1.14.19.20). Catalysed by Delta7-sterol 5-desaturase: 123197378, 123226134.
21) 5-Dehydroepisterol <=> 24-Methylenecholesterol (R07492, EC 1.3.1.21). Catalysed by 7-dehydrocholesterol reductase: 123218708.
22) 24-Methylenecholesterol <=> Campesterol. 24-Methylenecholesterol + NADPH + H+ <=> Campesterol + NADP+ (R07493, EC 1.3.1.-). Catalysed by Delta24-sterol reductase: 123214529.

Reaction sequence 4 (genes listed for only part of it)
1) (9Z,12Z,15Z)-Octadecatrienoic acid <=> 13(S)-HPOT. (9Z,12Z,15Z)-Octadecatrienoic acid + Oxygen <=> 13(S)-HPOT (R07869, EC 1.13.11.12). Catalysed by lipoxygenase: 123195906, 123199278, 123205647, 123212173, 123213756, 123219356, 123224787.
2) 13(S)-HPOT <=> (9Z,15Z)-(13S)-12,13-Epoxyoctadeca-9,11,15-trienoic acid. 13(S)-HPOT <=> (9Z,15Z)-(13S)-12,13-Epoxyoctadeca-9,11,15-trienoic acid + H2O (R07863, EC 4.2.1.92). Catalysed by hydroperoxide dehydratase: 123203093, 123229581.
3) (9Z,15Z)-(13S)-12,13-Epoxyoctadeca-9,11,15-trienoic acid <=> (9S,13S,15Z)-12-Oxophyto-10,15-dienoate (R03402, EC 5.3.99.6). Catalysed by allene oxide cyclase: 123197606, 123213654, 123215880.
4) (9S,13S,15Z)-12-Oxophyto-10,15-dienoate <=> (9S,13S,15Z)-12-Oxo-10,11-dihydrophyto-15-enoate. (9S,13S,15Z)-12-Oxo-10,11-dihydrophyto-15-enoate + NADP+ <=> (9S,13S,15Z)-12-Oxophyto-10,15-dienoate + NADPH + H+ (R03401, EC 1.3.1.42). Catalysed by 12-oxophytodienoic acid reductase: 123200708, 123203086, 123228867, 123228899, 123229110, 123229569, 123229570, 123229571, 123230005, 123230006, 123230183, 123230184.
5) (9S,13S,15Z)-12-Oxo-10,11-dihydrophyto-15-enoate <=> OPC8-CoA. ATP + (9S,13S,15Z)-12-Oxo-10,11-dihydrophyto-15-enoate + CoA <=> AMP + Diphosphate + OPC8-CoA (R07887, EC 6.2.1.-). Catalysed by OPC-8:0 CoA ligase 1: 123229738.
6) OPC8-CoA <=> trans-2-Enoyl-OPC8-CoA. OPC8-CoA + FAD <=> trans-2-Enoyl-OPC8-CoA + FADH2 (R07888, EC 1.3.3.6). Catalysed by acyl-CoA oxidase: 123196764, 123197023, 123199065, 123211250, 123228072.
7) trans-2-Enoyl-OPC8-CoA => 3-Oxo-OPC8-CoA. 3-Hydroxy-OPC8-CoA <=> trans-2-Enoyl-OPC8-CoA + H2O (R07889, EC 4.2.1.17). Catalysed by enoyl-CoA hydratase/3-hydroxyacyl-CoA dehydrogenase: 123200342, 123206803, 123211856, 123221025, 123221562. Alternatively: 3-Hydroxy-OPC8-CoA + NAD+ <=> 3-Oxo-OPC8-CoA + NADH + H+ (R07890, EC 1.1.1.211, 1.1.1.35). Catalysed by enoyl-CoA hydratase/3-hydroxyacyl-CoA dehydrogenase: 123200342, 123206803, 123211856, 123221025, 123221562.
8) 3-Oxo-OPC8-CoA <=> OPC6-CoA. OPC6-CoA + Acetyl-CoA <=> CoA + 3-Oxo-OPC8-CoA (R07891, EC 2.3.1.16). Catalysed by acetyl-CoA acyltransferase 1: 123215484, 123220748.
9) OPC6-CoA <=> trans-2-Enoyl-OPC6-CoA. OPC6-CoA + FAD <=> trans-2-Enoyl-OPC6-CoA + FADH2 (R07892, EC 1.3.3.6). Catalysed by acyl-CoA oxidase: 123196764, 123197023, 123199065, 123211250, 123228072.
10) trans-2-Enoyl-OPC6-CoA => 3-Oxo-OPC6-CoA. 3-Hydroxy-OPC6-CoA <=> trans-2-Enoyl-OPC6-CoA + H2O (R07893, EC 4.2.1.17). Catalysed by enoyl-CoA hydratase/3-hydroxyacyl-CoA dehydrogenase: 123200342, 123206803, 123211856, 123221025, 123221562. Alternatively: 3-Hydroxy-OPC6-CoA + NAD+ <=> 3-Oxo-OPC6-CoA + NADH + H+ (R07894, EC 1.1.1.211, 1.1.1.35). Catalysed by enoyl-CoA hydratase/3-hydroxyacyl-CoA dehydrogenase: 123200342, 123206803, 123211856, 123221025, 123221562.
11) 3-Oxo-OPC6-CoA <=> OPC4-CoA. OPC4-CoA + Acetyl-CoA <=> CoA + 3-Oxo-OPC6-CoA (R07895, EC 2.3.1.16). Catalysed by acetyl-CoA acyltransferase 1: 123215484, 123220748.
12) OPC4-CoA <=> trans-2-Enoyl-OPC4-CoA. OPC4-CoA + FAD <=> trans-2-Enoyl-OPC4-CoA + FADH2 (R07896, EC 1.3.3.6). Catalysed by acyl-CoA oxidase: 123196764, 123197023, 123199065, 123211250, 123228072.
13) trans-2-Enoyl-OPC4-CoA => 3-Oxo-OPC4-CoA. 3-Hydroxy-OPC4-CoA <=> trans-2-Enoyl-OPC4-CoA + H2O (R07897, EC 4.2.1.17). Catalysed by enoyl-CoA hydratase/3-hydroxyacyl-CoA dehydrogenase: 123200342, 123206803, 123211856, 123221025, 123221562. Alternatively: 3-Hydroxy-OPC4-CoA + NAD+ <=> 3-Oxo-OPC4-CoA + NADH + H+ (R07898, EC 1.1.1.211, 1.1.1.35). Catalysed by enoyl-CoA hydratase/3-hydroxyacyl-CoA dehydrogenase: 123200342, 123206803, 123211856, 123221025, 123221562.
14) 3-Oxo-OPC4-CoA <=> (+)-7-Isojasmonic acid CoA. (+)-7-Isojasmonic acid CoA + Acetyl-CoA <=> CoA + 3-Oxo-OPC4-CoA (R07899, EC 2.3.1.16). Catalysed by acetyl-CoA acyltransferase 1: 123215484, 123220748.
15) (+)-7-Isojasmonic acid CoA <=> (+)-7-Isojasmonic acid. Reaction R07902. No gene is listed for this step.

Reaction sequence 5
1) Dolichyl phosphate <=> N-Acetyl-D-glucosaminyldiphosphodolichol. UDP-N-acetyl-alpha-D-glucosamine + Dolichyl phosphate <=> UMP + N-Acetyl-D-glucosaminyldiphosphodolichol (R05969, EC 2.7.8.15). Catalysed by UDP-N-acetylglucosamine--dolichyl-phosphate N-acetylglucosaminephosphotransferase: 123226078.
2) N-Acetyl-D-glucosaminyldiphosphodolichol <=> N,N'-Chitobiosyldiphosphodolichol. UDP-N-acetyl-D-glucosamine + N-Acetyl-D-glucosaminyldiphosphodolichol <=> UDP + N,N'-Chitobiosyldiphosphodolichol (R05970, EC 2.4.1.141). Catalysed by beta-1,4-N-acetylglucosaminyltransferase: 123198559, 123220109; beta-1,4-N-acetylglucosaminyltransferase: 123192820, 123218707.
3) N,N'-Chitobiosyldiphosphodolichol <=> (GlcNAc)2 (Man)1 (PP-Dol)1. GDP-D-mannose + N,N'-Chitobiosyldiphosphodolichol <=> GDP + G00003 (R05972, EC 2.4.1.142). Catalysed by beta-1,4-mannosyltransferase: 123229196.
4) (GlcNAc)2 (Man)1 (PP-Dol)1 <=> (GlcNAc)2 (Man)2 (PP-Dol)1. GDP-D-mannose + G00003 <=> GDP + G00004 (R05973, EC 2.4.1.132). Catalysed by alpha-1,3/alpha-1,6-mannosyltransferase: 123195863, 123202187.
5) (GlcNAc)2 (Man)2 (PP-Dol)1 <=> (GlcNAc)2 (Man)3 (PP-Dol)1. GDP-D-mannose + G00004 <=> GDP + G00005 (R06238, EC 2.4.1.257). Catalysed by alpha-1,3/alpha-1,6-mannosyltransferase: 123195863, 123202187.

This pathway is Metabolic pathways - Mangifera indica (mango).
KEGG pathway minc01100
Class: Pathway map
